Glycine and Serine Metabolism in an organism or community that the file does not name
Subsystem of m_model_modified (jdtibochab/coralme-models), a genome-scale metabolic model of an organism or community that the file does not name. It holds 5 reactions and 13 genes.

- 3-Phospho-D-glycerate + NAD+ => 3-Phosphohydroxypyruvate + H+ + NADH in the cytosol. phosphoglycerate dehydrogenase (EC 1.1.1.95), encoded by CLJU_c32780 or CLJU_c00970 or CLJU_c03860 or CLJU_c11580 or CLJU_c11620 or CLJU_c30610.
- 3-Phosphohydroxypyruvate + L-Glutamate => 2-Oxoglutarate + O-Phospho-L-serine in the cytosol. phosphoserine transaminase (EC 2.6.1.52), encoded by CLJU_c00960.
- H2O + O-Phospho-L-serine => Phosphate + L-Serine in the cytosol. phosphoserine phosphatase (L-serine) (EC 3.1.3.3), encoded by CLJU_c09360 or CLJU_c21640.
- L-Serine + 5,6,7,8-Tetrahydrofolate <=> Glycine + H2O + 5,10-Methylenetetrahydrofolate in the cytosol. glycine hydroxymethyltransferase, reversible (EC 2.1.2.1), encoded by CLJU_c11500.
- L-Serine [cytosol] => Ammonium [cytosol] + Pyruvate [[]. L-serine deaminase (EC 4.3.1.15, 4.3.1.17, 4.3.1.19), encoded by CLJU_c15090 or (CLJU_c33250 and CLJU_c33260).

Genes: CLJU_c11500, CLJU_c32780, CLJU_c00970, CLJU_c03860, CLJU_c11580, CLJU_c11620, CLJU_c30610, CLJU_c00960, CLJU_c09360, CLJU_c21640, CLJU_c15090, CLJU_c33250, CLJU_c33260